One subsystem of Model Exported from COBRA Toolbox (Apolinario8/UC_projeto), a genome-scale metabolic model of an organism or community that the file does not name: 4 reactions and 3 genes.
The model file names no subsystems; reactions are grouped by the subsystem or pathway that their identifiers have in BiGG, VMH, KEGG or MetaCyc, so a group may be only a fragment of its pathway.

- alpha-D-Ribose 5-phosphate ⇌ D-Ribulose 5-phosphate in the chloroplast. ribose-5-phosphate isomerase (EC 5.3.1.6), encoded by COBRAProtein544 [maker_Scaffold_1213-augustus-gene-0.26].
- D-Ribulose 5-phosphate ⇌ D-Xylulose 5-phosphate in the chloroplast. D-Ribulose-5-Phosphate 3-Epimerase (EC 5.1.3.1), encoded by COBRAProtein543 [maker_Scaffold_169-augustus-gene-0.64].
- alpha-D-Ribose 5-phosphate + D-Xylulose 5-phosphate ⇌ D-glyceraldehyde 3-phosphate + Sedoheptulose 7-phosphate in the chloroplast. transketolase 1 (EC 2.2.1.1), encoded by COBRAProtein545 [maker_Scaffold_1137-augustus-gene-0.114].
- D-Erythrose 4-phosphate + D-Xylulose 5-phosphate ⇌ beta-D-Fructose 6-phosphate + D-glyceraldehyde 3-phosphate in the chloroplast. transketolase 2 (EC 2.2.1.1), encoded by COBRAProtein545 [maker_Scaffold_1137-augustus-gene-0.114].

Subsystem: Pentose phosphate pathway;Carbon fixation